Starch and sucrose metabolism - Erwinia amylovora CFBP1430
KEGG pathway eam00500
Organism: Erwinia amylovora CFBP1430 (Prokaryotes > Bacteria > Enterobacteria > Erwinia)
The steps and any description are KEGG's general ones. This genome's genes are matched to them by orthology.
Class: Metabolism > Carbohydrate metabolism

Glycogen biosynthesis, glucose-1P => glycogen/starch (module M00854, complete in this genome)
Step 1: D-Glucose 1-phosphate => UDP-glucose. UTP + D-Glucose 1-phosphate <=> Diphosphate + UDP-glucose (R00289, EC 2.7.7.9). Catalysed by UTP--glucose-1-phosphate uridylyltransferase: galF (EAMY_2241), galU (EAMY_1962).
Step 2: UDP-glucose => Amylose. Reaction R00292. No gene is listed for this step.
Step 3: From the substrate of step 1: D-Glucose 1-phosphate => ADP-glucose. ATP + D-Glucose 1-phosphate <=> Diphosphate + ADP-glucose (R00948, EC 2.7.7.27). Catalysed by glucose-1-phosphate adenylyltransferase: glgC (EAMY_3467).
Step 4: ADP-glucose => Amylose. ADP-glucose + Amylose <=> ADP + Amylose (R02421, EC 2.4.1.21). Catalysed by starch synthase: glgA (EAMY_3466).
Step 5: Amylose <=> Starch (R02110, EC 2.4.1.18). Catalysed by 1,4-alpha-glucan branching enzyme: glgB (EAMY_3469).

Glycogen degradation, glycogen => glucose-6P (module M00855, complete in this genome)
Step 1: Starch => D-Glucose 1-phosphate. Starch + Orthophosphate <=> Amylose + D-Glucose 1-phosphate (R02111, EC 2.4.1.1). Catalysed by glycogen phosphorylase: glgP (EAMY_3465), malP (EAMY_3455); 4-alpha-glucanotransferase: malQ (EAMY_3454); glycogen debranching enzyme: glgX (EAMY_3468).
Step 2: D-Glucose 1-phosphate <=> D-Glucose 6-phosphate (R08639, EC 5.4.2.2). Catalysed by phosphoglucomutase: pgm (EAMY_1153).

Further reactions
  D-Glucose => D-Glucose 6-phosphate. ATP + D-Glucose <=> ADP + D-Glucose 6-phosphate (R00299, EC 2.7.1.2). Catalysed by glucokinase: glk (EAMY_2468).
  alpha,alpha-Trehalose => D-Glucose. alpha,alpha-Trehalose + H2O <=> 2 D-Glucose (R00010, EC 3.2.1.28). Catalysed by alpha,alpha-trehalase: treA (EAMY_1552), treF (EAMY_3254).
  D-Glucose 6-phosphate <=> D-Fructose 6-phosphate (R00771, EC 5.3.1.9). Catalysed by glucose-6-phosphate isomerase: pgi (EAMY_3338).
  UDP-glucose + D-Glucose 6-phosphate => alpha,alpha'-Trehalose 6-phosphate. UDP-glucose + alpha-D-Glucose 6-phosphate <=> UDP + alpha,alpha'-Trehalose 6-phosphate (R02737, EC 2.4.1.15). Catalysed by trehalose 6-phosphate synthase: otsA1 (EAMY_2102), otsA3 (EAMY_2352).
  alpha,alpha'-Trehalose 6-phosphate => alpha,alpha-Trehalose. alpha,alpha'-Trehalose 6-phosphate + H2O <=> alpha,alpha-Trehalose + Orthophosphate (R02778, EC 3.1.3.12). Catalysed by trehalose 6-phosphate phosphatase: otsB (EAMY_2103).
  alpha,alpha-Trehalose => alpha,alpha'-Trehalose 6-phosphate. alpha,alpha-Trehalose + Protein N(pi)-phospho-L-histidine <=> alpha,alpha'-Trehalose 6-phosphate + Protein histidine (R02780, EC 2.7.1.201). Catalysed by sugar PTS system EIIA component: crr (EAMY_2487).
  Cellobiose => D-Glucose. Cellobiose + H2O <=> 2 D-Glucose (R00306, EC 3.2.1.21). Catalysed by beta-glucosidase: bglX3 (EAMY_1236).
  Cellobiose => 6-Phospho-beta-D-glucosyl-(1,4)-D-glucose. Protein N(pi)-phospho-L-histidine + Cellobiose <=> Protein histidine + 6-Phospho-beta-D-glucosyl-(1,4)-D-glucose (R11172, EC 2.7.1.205). Catalysed by cellobiose PTS system EIIA component: celC (EAMY_0496); cellobiose PTS system EIIB component: celA1 (EAMY_0498); cellobiose PTS system EIIC component: celB (EAMY_0497).
  6-Phospho-beta-D-glucosyl-(1,4)-D-glucose => D-Glucose 6-phosphate + D-Glucose. 6-Phospho-beta-D-glucosyl-(1,4)-D-glucose + H2O <=> D-Glucose + D-Glucose 6-phosphate (R00839, EC 3.2.1.86). Catalysed by 6-phospho-beta-glucosidase: bglA (EAMY_0494), bglH (EAMY_0495).
  Cellodextrin => Cellobiose + D-Glucose. Cellodextrin + (n-2) H2O <=> (n-2) D-Glucose + Cellobiose (R02887, EC 3.2.1.21). Catalysed by beta-glucosidase: bglX3.
  Starch <=> Dextrin + Maltose (R02112, EC 3.2.1.1). Catalysed by alpha-amylase: amyA (EAMY_2146).
  Maltose => Maltose 6'-phosphate. Protein N(pi)-phospho-L-histidine + Maltose <=> Protein histidine + Maltose 6'-phosphate (R04111, EC 2.7.1.208). Catalysed by sugar PTS system EIIA component: crr.
  Maltose => D-Glucose + Amylose. Amylose + n D-Glucose <=> n Maltose (R05196, EC 2.4.1.25). Catalysed by 4-alpha-glucanotransferase: malQ.
  Dextrin => D-Glucose. Dextrin + H2O <=> D-Glucose + Dextrin (R01791, EC 3.2.1.10). Catalysed by oligo-1,6-glucosidase: malL (EAMY_1858).
  Maltodextrin => Maltose. Maltodextrin + H2O <=> Maltose (R11262, EC 3.2.1.1). Catalysed by alpha-amylase: amyA.
  Sucrose => D-Glucose + D-Fructose. Sucrose + H2O <=> D-Fructose + D-Glucose (R00801, EC 3.2.1.10, 3.2.1.26). Catalysed by oligo-1,6-glucosidase: malL; beta-fructofuranosidase: scrB (EAMY_1615).
  D-Fructose => D-Fructose 6-phosphate. ATP + D-Fructose <=> ADP + D-Fructose 6-phosphate (R00760, EC 2.7.1.4). Catalysed by fructokinase: scrK (EAMY_1618).
  Sucrose => Sucrose 6-phosphate. Sucrose + Protein N(pi)-phospho-L-histidine <=> Sucrose 6-phosphate + Protein histidine (R00811, EC 2.7.1.211). Catalysed by sucrose PTS system EIIBCA or EIIBC component: scrA (EAMY_1616).
  Sucrose 6-phosphate => D-Fructose + D-Glucose 6-phosphate. Sucrose 6-phosphate + H2O <=> D-Fructose + D-Glucose 6-phosphate (R03921, EC 3.2.1.26). Catalysed by beta-fructofuranosidase: scrB.
  Isomaltose => D-Glucose. Isomaltose + H2O <=> alpha-D-Glucose + D-Glucose (R01718, EC 3.2.1.10). Catalysed by oligo-1,6-glucosidase: malL.
  Sucrose => Levan + D-Glucose. D-Glucose + Levan <=> Sucrose + Levan (R05140, EC 2.4.1.10). Catalysed by levansucrase: lscC (EAMY_3695).
  UDP-glucose => Cellulose. UDP-glucose + Cellulose <=> UDP + Cellulose (R02889, EC 2.4.1.12). Catalysed by cellulose synthase (UDP-forming): bcsA (EAMY_3606).
  beta-D-Glucoside => D-Glucose. beta-D-Glucoside + H2O <=> D-Glucose + ROH (R03527, EC 3.2.1.21). Catalysed by beta-glucosidase: bglX3.

Modules complete in this genome
  Glycogen degradation, glycogen => glucose-6P (M00855)
  Glycogen biosynthesis, glucose-1P => glycogen/starch (M00854)
